One subsystem of Path2Models BMID000000141858, a genome-scale metabolic model of Bifidobacterium animalis subsp. lactis CNCM I-2494: 6 reactions and 9 genes.
The model assigns no subsystems; reactions are grouped by the KEGG pathway of their KEGG reaction, so a group may be only a fragment of its pathway. Arrows are two-way because the pipeline did not curate directions.

1. UDP-N-acetylmuramoyl-L-alanine:D-glutamate ligase(ADP-forming), EC 6.3.2.9
   H(+) + ADP + phosphate + UDP-N-acetylmuramoyl-L-alanyl-D-glutamate(4-) ⇌ UDP-N-acetylmuramoyl-L-alaninate(3-) + ATP + D-glutamate  (intracellular)
   Genes: BALAC2494_00043
   KEGG R02783

2. glutamate racemase, EC 5.1.1.3
   L-glutamate ⇌ D-glutamate  (intracellular)
   Genes: BALAC2494_01452
   KEGG R00260

3. UDP-N-acetylmuramate:L-alanine ligase (ADP-forming), EC 6.3.2.8
   H(+) + UDP-N-acetylmuramoyl-L-alaninate(3-) + ADP + phosphate ⇌ ATP + L-alanine zwitterion + UDP-N-acetyl-alpha-D-muramate  (intracellular)
   Genes: BALAC2494_00045
   KEGG R03193

4. L-Glutamine amidohydrolase, EC 1.4.1.13, 1.4.7.1, 3.5.1.2, 3.5.1.38, 4.3.3.6, 6.3.5.4, 6.3.5.5
   H2O + L-glutamine zwitterion ⇌ NH4(+) + L-glutamate  (intracellular)
   Genes: BALAC2494_00025 or BALAC2494_01665
   KEGG R00256

5. L-Glutamate:NADP+ oxidoreductase (deaminating), EC 1.4.1.13, 1.4.1.2, 1.4.1.3, 1.4.1.4
   H2O + NADP(+) + L-glutamate ⇌ H(+) + NH4(+) + 2-oxoglutarate + NADPH  (intracellular)
   Genes: BALAC2494_01098 or BALAC2494_00188 or BALAC2494_00189 or BALAC2494_00869
   KEGG R00248

6. L-glutamate:NAD+ oxidoreductase (deaminating), EC 1.4.1.2, 1.4.1.3, 1.4.1.4
   H2O + NAD(+) + L-glutamate ⇌ H(+) + NADH(2-) + NH4(+) + 2-oxoglutarate  (intracellular)
   Genes: BALAC2494_01098 or BALAC2494_00188 or BALAC2494_00189 or BALAC2494_00869
   KEGG R00243

Subsystem: D-Glutamine and D-glutamate metabolism